Cardiolipin Biosynthesis CL(11:0/i-14:0/17:0/i-21:0) (SMP0614408)

Organism: Rattus norvegicus
Category: Metabolite Pathway / Metabolic
Propagated by homology from SMP0187604

Description:
Cardiolipin (CL) is an important component of the inner mitochondrial membrane where it constitutes about 20% of the total lipid composition. It is essential for the optimal function of numerous enzymes that are involved in mitochondrial energy metabolism (Wikipedia). Cardiolipin biosynthesis occurs mainly in the mitochondria, but there also exists an alternative synthesis route for CDP-diacylglycerol that takes place in the endoplasmic reticulum. This second route may supplement this pathway. All membrane-localized enzymes are coloured dark green in the image. First, dihydroxyacetone phosphate (or glycerone phosphate) from glycolysis is used by the cytosolic enzyme glycerol-3-phosphate dehydrogenase [NAD(+)] to synthesize sn-glycerol 3-phosphate. Second, the mitochondrial outer membrane enzyme glycerol-3-phosphate acyltransferase esterifies an acyl-group to the sn-1 position of sn-glycerol 3-phosphate to form 1-acyl-sn-glycerol 3-phosphate (lysophosphatidic acid or LPA). Third, the enzyme 1-acyl-sn-glycerol-3-phosphate acyltransferase converts LPA into phosphatidic acid (PA or 1,2-diacyl-sn-glycerol 3-phosphate) by esterifying an acyl-group to the sn-2 position of the glycerol backbone. PA is then transferred to the inner mitochondrial membrane to continue cardiolipin synthesis. Fourth, magnesium-dependent phosphatidate cytidylyltransferase catalyzes the conversion of PA into CDP-diacylglycerol. Fifth, CDP-diacylglycerol--glycerol-3-phosphate 3-phosphatidyltransferase synthesizes phosphatidylglycerophosphate (PGP). Sixth, phosphatidylglycerophosphatase and protein-tyrosine phosphatase dephosphorylates PGP to form phosphatidylglycerol (PG). Last, cardiolipin synthase catalyzes the synthesis of cardiolipin by transferring a phosphatidyl group from a second CDP-diacylglycerol to PG. It requires a divalent metal cation cofactor.

References:
PMID 15057822, PMID 22673903, PMID 15489334, PMID 15632090